Path2Models BMID000000142592: Peptidoglycan biosynthesis
Organism: Leuconostoc carnosum (strain JB16)
15 reactions and 12 genes.
The model assigns no subsystems; reactions are grouped by the KEGG pathway of their KEGG reaction, so a group may be only a fragment of its pathway. Arrows are two-way because the pipeline did not curate directions.

1. UDP-N-acetylmuramoyl-L-alanyl-D-glutamyl-meso-2,6-diaminoheptanedioate:D-alanyl-D-alanine ligase(ADP-forming) (MNXR5251_i), EC 6.3.2.10, 6.3.2.15
   H(+) + UDP-N-acetylmuramoyl-L-alanyl-D-glutamyl-6-carboxy-L-lysyl-D-alanyl-D-alanine + ADP + phosphate ⇌ UDP-N-acetylmuramoyl-L-alanyl-D-gamma-glutamyl-meso-2,6-diaminoheptanedioate(4-) + ATP + D-alanyl-D-alanine  (intracellular)
   Genes: C270_06200
   KEGG R04617

2. D-alanine:D-alanine ligase (ADP-forming) (MNXR614_i), EC 6.3.2.4
   H(+) + D-alanyl-D-alanine + ADP + phosphate ⇌ 2 D-alanine zwitterion + ATP  (intracellular)
   Genes: C270_06950
   KEGG R01150

3. UDP-N-acetylmuramoyl-L-alanyl-D-glutamyl-L-lysine:alanyl-D-alanine ligase (ADP-forming) (MNXR56012_i), EC 6.3.2.10
   H(+) + ADP + UDP-N-acetyl-alpha-D-muramoyl-L-alanyl-gamma-D-glutamyl-L-lysyl-D-alanyl-D-alanine + phosphate ⇌ ATP + D-alanyl-D-alanine + UDP-N-acetylmuramoyl-L-alanyl-D-gamma-glutamyl-L-lysine(3-)  (intracellular)
   Genes: C270_06200
   KEGG R04573

4. UDP-N-acetylmuramoyl-L-alanyl-D-glutamate:(L)-meso-2,6-diaminoheptanedioate gamma-ligase (ADP-forming) (MNXR5186_i), EC 6.3.2.13
   H(+) + UDP-N-acetylmuramoyl-L-alanyl-D-gamma-glutamyl-meso-2,6-diaminoheptanedioate(4-) + ADP + phosphate ⇌ ATP + meso-2,6-diaminopimelic acid dizwitterion + UDP-N-acetylmuramoyl-L-alanyl-D-glutamate(4-)  (intracellular)
   Genes: C270_01405 or C270_03400
   KEGG R02788

5. UDP-N-acetylmuramoyl-L-alanine:D-glutamate ligase(ADP-forming) (MNXR5205_i), EC 6.3.2.9
   H(+) + ADP + phosphate + UDP-N-acetylmuramoyl-L-alanyl-D-glutamate(4-) ⇌ UDP-N-acetylmuramoyl-L-alaninate(3-) + ATP + D-glutamate  (intracellular)
   Genes: C270_05355
   KEGG R02783

6. UDP-N-acetylmuramate:L-alanine ligase (ADP-forming) (MNXR55986_i), EC 6.3.2.8
   H(+) + UDP-N-acetylmuramoyl-L-alaninate(3-) + ADP + phosphate ⇌ ATP + L-alanine zwitterion + UDP-N-acetyl-alpha-D-muramate  (intracellular)
   Genes: C270_03035
   KEGG R03193

7. UDP-N-acetylmuramate:NADP+ oxidoreductase (MNXR56251_i), EC 1.1.1.158
   H(+) + NADH(2-) + UDP-N-acetyl-3-O-(1-carboxylatovinyl)-alpha-D-glucosamine ⇌ UDP-N-acetyl-alpha-D-muramate + NAD(+)  (intracellular)
   Genes: C270_02160
   KEGG R03191

8. UDP-N-acetylmuramate:NADP+ oxidoreductase (MNXR55988_i), EC 1.1.1.158
   H(+) + UDP-N-acetyl-3-O-(1-carboxylatovinyl)-alpha-D-glucosamine + NADPH ⇌ NADP(+) + UDP-N-acetyl-alpha-D-muramate  (intracellular)
   Genes: C270_02160
   KEGG R03192

9. undecaprenyl-diphosphate phosphohydrolase (MNXR56541_i), EC 3.6.1.27
   H2O + Undecaprenyl diphosphate ⇌ H(+) + ditrans,octacis-undecaprenyl phosphate + phosphate  (intracellular)
   Genes: C270_00540
   KEGG R05627

10. UDPMurAc(oyl-L-Ala-D-gamma-Glu-L-Lys-D-Ala-D-Ala):undecaprenyl-phosphate phospho-N-acetylmuramoyl-pentapeptide-transferase (MNXR59903_i), EC 2.7.8.13
   undecaprenyldiphosphonato-N-acetylmuramoyl-L-alanyl-D-gamma-glutamyl-L-lysyl-D-alanyl-D-alanine + UMP(2-) ⇌ UDP-N-acetyl-alpha-D-muramoyl-L-alanyl-gamma-D-glutamyl-L-lysyl-D-alanyl-D-alanine + ditrans,octacis-undecaprenyl phosphate  (intracellular)
   Genes: C270_05360
   KEGG R05629

11. UDP-N-acetylmuramoyl-L-alanyl-gamma-D-glutamyl-meso-2,6-diaminopimeloyl-D-alanyl-D-alanine:undecaprenyl-phosphate phospho-N-acetylmuramoyl-pentapeptide-transferase (MNXR36199_i), EC 2.7.8.13
   UDP-N-acetylmuramoyl-L-alanyl-D-glutamyl-6-carboxy-L-lysyl-D-alanyl-D-alanine + ditrans,octacis-undecaprenyl phosphate ⇌ N-acetylmuramoyl-L-alanyl-D-glutamyl-meso-2,6-diaminopimelyl-D-alanyl-D-alanine-diphosphoundecaprenol + UMP(2-)  (intracellular)
   Genes: C270_05360
   KEGG R05630

12. UDP-N-acetyl-D-glucosamine:undecaprenyl-diphospho-N-acetylmuramoyl-L-alanyl-gamma-D-glutamyl-meso-2,6-diaminopimeloyl-D-alanyl-D-alanine 4-beta-N-acetylglucosaminlytransferase (MNXR55985_i), EC 2.4.1.227
   H(+) + N-acetylmuramoyl-L-alanyl-D-glutamyl-meso-2,6-diaminopimelyl-D-alanyl-D-alanine-diphosphoundecaprenyl-N-acetylglucosamine + UDP ⇌ N-acetylmuramoyl-L-alanyl-D-glutamyl-meso-2,6-diaminopimelyl-D-alanyl-D-alanine-diphosphoundecaprenol + UDP-N-acetyl-alpha-D-glucosamine(2-)  (intracellular)
   Genes: C270_05350
   KEGG R05032, R06174

13. Phosphoenolpyruvate:UDP-N-acetyl-D-glucosamine 1-carboxyvinyl-transferase (MNXR55980_i), EC 2.5.1.7
   UDP-N-acetyl-alpha-D-glucosamine(2-) + phosphoenolpyruvate ⇌ UDP-N-acetyl-3-O-(1-carboxylatovinyl)-alpha-D-glucosamine + phosphate  (intracellular)
   Genes: C270_06215
   KEGG R00660

14. UDP-N-acetyl-D-glucosamine:N-acetyl-alpha-D-muramyl(oyl-L-Ala-gamma-D-Glu-L-Lys-D-Ala-D-Ala)-diphosphoundecaprenol 4-beta-N-acetylglucosaminlytransferase (MNXR55984_i), EC 2.4.1.227
   H(+) + undecaprenyldiphosphonato-N-acetyl-(N-acetylglucosaminyl)muramoyl-L-alanyl-gamma-D-glutamyl-L-lysyl-D-alanyl-D-alanine + UDP ⇌ undecaprenyldiphosphonato-N-acetylmuramoyl-L-alanyl-D-gamma-glutamyl-L-lysyl-D-alanyl-D-alanine + UDP-N-acetyl-alpha-D-glucosamine(2-)  (intracellular)
   Genes: C270_05350
   KEGG R05662, R06173

15. L-alanyl-tRNA:undecaprenyl-diphospho-N-acetylmuramoyl-(N-acetylglucosamine)-L-alanyl-gamma-D-glutamyl-L-lysyl-(L-alanyl)-D-alanyl-D-alanine alanyltransferase (MNXR60920_i), EC 2.3.2.-
   Undecaprenyl-diphospho-N-acetylmuramoyl-(N-acetylglucosamine)-L-alanyl-gamma-D-glutamyl-L-lysyl-(L-alanyl-L-alanyl)-D-alanyl-D-alanine + tRNA(Ala) ⇌ Undecaprenyl-diphospho-N-acetylmuramoyl-(N-acetylglucosamine)-L-alanyl-gamma-D-glutamyl-L-lysyl-(L-alanyl)-D-alanyl-D-alanine + Ala-tRNA(Ala)  (intracellular)
   Genes: C270_06850
   KEGG R08780

Genes: C270_06200, C270_01405, C270_03400, C270_03035, C270_05355, C270_06950, C270_06215, C270_02160, C270_00540, C270_05350, C270_05360, C270_06850